Cell Envelope Biosynthesis in an organism or community that the file does not name
Subsystem of E. coli iJR904 (bioasp/meneco-pp), a genome-scale metabolic model of an organism or community that the file does not name. It holds 102 reactions.
The model file names no subsystems; reactions are grouped by the subsystem or pathway that their identifiers have in BiGG, VMH, KEGG or MetaCyc, so a group may be only a fragment of its pathway.

1. 3-hydroxyacyl-[acyl-carrier-protein] dehydratase (n-C16:0) (3HAD160), EC 2.3.1.-, 2.3.1.85, 2.3.1.86
   R-3-hydroxypalmitoyl-[acyl-carrier protein] -> H2O + Trans-Hexadec-2-enoyl-[acyl-carrier protein]  (cytosol)

2. Enoyl-[acyl-carrier-protein] reductase (NADH) (n-C16:0) (EAR160x), EC 1.3.1.9
   H+ + Nicotinamide adenine dinucleotide - reduced + Trans-Hexadec-2-enoyl-[acyl-carrier protein] -> Palmitoyl-ACP (n-C16:0ACP) + Nicotinamide adenine dinucleotide  (cytosol)

3. 3-oxoacyl-[acyl-carrier-protein] synthase (n-C18:0) (3OAS180), EC 2.3.1.41
   H+ + Malonyl-[acyl-carrier protein] + Palmitoyl-ACP (n-C16:0ACP) -> CO2 + 3-Oxooctadecanoyl-[acyl-carrier protein] + ACP  (cytosol)

4. 3-oxoacyl-[acyl-carrier-protein] reductase (n-C18:0) (3OAR180), EC 1.1.1.100
   3-Oxooctadecanoyl-[acyl-carrier protein] + H+ + Nicotinamide adenine dinucleotide phosphate - reduced <-> (R)-3-Hydroxyoctadecanoyl-[acyl-carrier protein] + Nicotinamide adenine dinucleotide phosphate  (cytosol)

5. 3-hydroxyacyl-[acyl-carrier-protein] dehydratase (n-C18:0) (3HAD180), EC 2.3.1.-, 4.2.1.-, 4.2.1.61
   (R)-3-Hydroxyoctadecanoyl-[acyl-carrier protein] -> Trans-octadec-2-enoyl-[acyl-carrier protein] + H2O  (cytosol)

6. Enoyl-[acyl-carrier-protein] reductase (NADH) (n-C18:0) (EAR180x), EC 1.3.1.9
   H+ + Nicotinamide adenine dinucleotide - reduced + Trans-octadec-2-enoyl-[acyl-carrier protein] -> Nicotinamide adenine dinucleotide + Octadecanoyl-ACP (n-C18:0ACP)  (cytosol)

7. Enoyl-[acyl-carrier-protein] reductase (NADPH) (n-C18:0) (EAR180y), EC 1.3.1.10
   H+ + Nicotinamide adenine dinucleotide phosphate - reduced + Trans-octadec-2-enoyl-[acyl-carrier protein] -> Nicotinamide adenine dinucleotide phosphate + Octadecanoyl-ACP (n-C18:0ACP)  (cytosol)

8. Acyl-[acyl-carrier-protein] synthetase (n-C14:0) (AACPS1), EC 6.2.1.20
   ACP + ATP C10H12N5O13P3 + Tetradecanoate (n-C14:0) -> Diphosphate + Myristoyl-ACP (n-C14:0ACP) + AMP C10H12N5O7P  (cytosol)

9. 3-oxoacyl-[acyl-carrier-protein] synthase (n-C16:0) (3OAS160), EC 2.3.1.86
   H+ + Malonyl-[acyl-carrier protein] + Myristoyl-ACP (n-C14:0ACP) -> CO2 + ACP + 3-Oxohexadecanoyl-[acyl-carrier protein]  (cytosol)

10. Acyl-[acyl-carrier-protein] synthetase  (n-C14:1) (AACPS2), EC 6.2.1.20
   ACP + ATP C10H12N5O13P3 + Tetradecenoate (n-C14:1) -> Cis-tetradec-7-enoyl-[acyl-carrier protein] (n-C14:1) + Diphosphate + AMP C10H12N5O7P  (cytosol)

11. Acyl-[acyl-carrier-protein] synthetase  (n-C18:0) (AACPS6), EC 6.2.1.20
   ACP + ATP C10H12N5O13P3 + Octadecanoate (n-C18:0) -> Diphosphate + AMP C10H12N5O7P + Octadecanoyl-ACP (n-C18:0ACP)  (cytosol)

12. Acyl-[acyl-carrier-protein] synthetase  (n-C12:0) (AACPS7), EC 6.2.1.
   ACP + ATP C10H12N5O13P3 + Dodecanoate (n-C12:0) -> Dodecanoyl-ACP (n-C12:0ACP) + Diphosphate + AMP C10H12N5O7P  (cytosol)

13. 3-oxoacyl-[acyl-carrier-protein] synthase (n-C14:0) (3OAS140), EC 2.3.1.86
   Dodecanoyl-ACP (n-C12:0ACP) + H+ + Malonyl-[acyl-carrier protein] -> CO2 + ACP + 3-Oxotetradecanoyl-[acyl-carrier protein]  (cytosol)

14. 3-oxoacyl-[acyl-carrier-protein] reductase (n-C14:0) (3OAR140), EC 1.1.1.100, 2.3.1.-, 2.3.1.85
   3-Oxotetradecanoyl-[acyl-carrier protein] + H+ + Nicotinamide adenine dinucleotide phosphate - reduced <-> (R)-3-Hydroxytetradecanoyl-[acyl-carrier protein] + Nicotinamide adenine dinucleotide phosphate  (cytosol)

15. Acyl-[acyl-carrier-protein] synthetase  (n-C10:0) (AACPS8), EC 6.2.1.20
   ACP + ATP C10H12N5O13P3 + Decanoate (n-C10:0) -> Decanoyl-ACP (n-C10:0ACP) + Diphosphate + AMP C10H12N5O7P  (cytosol)

16. 3-oxoacyl-[acyl-carrier-protein] synthase (n-C12:0) (3OAS120), EC 2.3.1.86
   Decanoyl-ACP (n-C10:0ACP) + H+ + Malonyl-[acyl-carrier protein] -> CO2 + ACP + 3-Oxododecanoyl-[acyl-carrier protein]  (cytosol)

17. 3-oxoacyl-[acyl-carrier-protein] reductase (n-C12:0) (3OAR120), EC 1.1.1.100, 2.3.1.-, 2.3.1.85
   3-Oxododecanoyl-[acyl-carrier protein] + H+ + Nicotinamide adenine dinucleotide phosphate - reduced <-> Nicotinamide adenine dinucleotide phosphate + (R)-3-Hydroxydodecanoyl-[acyl-carrier protein]  (cytosol)

18. 3-hydroxyacyl-[acyl-carrier-protein] dehydratase (n-C12:0) (3HAD120), EC 2.3.1.-, 2.3.1.85, 2.3.1.86
   (R)-3-Hydroxydodecanoyl-[acyl-carrier protein] -> Trans-Dodec-2-enoyl-[acyl-carrier protein] + H2O  (cytosol)

19. Enoyl-[acyl-carrier-protein] reductase (NADH) (n-C12:0) (EAR120x), EC 2.3.1.-
   H+ + Nicotinamide adenine dinucleotide - reduced + Trans-Dodec-2-enoyl-[acyl-carrier protein] -> Dodecanoyl-ACP (n-C12:0ACP) + Nicotinamide adenine dinucleotide  (cytosol)

20. Fatty-acyl-ACP hydrolase (FA120ACPHi), EC 3.1.2.21
   Dodecanoyl-ACP (n-C12:0ACP) + H2O -> Dodecanoate (n-C12:0) + H+ + ACP  (cytosol)

21. Acyl-[acyl-carrier-protein] synthetase  (n-C8:0) (AACPS9), EC 6.2.1.
   ACP + ATP C10H12N5O13P3 + Octanoate (n-C8:0) -> Octanoyl-ACP (n-C8:0ACP) + Diphosphate + AMP C10H12N5O7P  (cytosol)

22. 3-oxoacyl-[acyl-carrier-protein] synthase (n-C10:0) (3OAS100), EC 2.3.1.86
   H+ + Malonyl-[acyl-carrier protein] + Octanoyl-ACP (n-C8:0ACP) -> CO2 + ACP + 3-Oxodecanoyl-[acyl-carrier protein]  (cytosol)

23. 3-oxoacyl-[acyl-carrier-protein] reductase (n-C10:0) (3OAR100), EC 1.1.1.100, 2.3.1.-, 2.3.1.85
   3-Oxodecanoyl-[acyl-carrier protein] + H+ + Nicotinamide adenine dinucleotide phosphate - reduced <-> Nicotinamide adenine dinucleotide phosphate + (R)-3-Hydroxydecanoyl-[acyl-carrier protein]  (cytosol)

24. 3-hydroxyacyl-[acyl-carrier-protein] dehydratase (n-C10:0) (3HAD100), EC 2.3.1.-, 2.3.1.85, 2.3.1.86
   (R)-3-Hydroxydecanoyl-[acyl-carrier protein] -> H2O + Trans-Dec-2-enoyl-[acyl-carrier protein]  (cytosol)

25. Enoyl-[acyl-carrier-protein] reductase (NADH) (n-C10:0) (EAR100x), EC 2.3.1.-
   H+ + Nicotinamide adenine dinucleotide - reduced + Trans-Dec-2-enoyl-[acyl-carrier protein] -> Decanoyl-ACP (n-C10:0ACP) + Nicotinamide adenine dinucleotide  (cytosol)

26. Fatty-acyl-ACP hydrolase (FA100ACPHi), EC 3.1.2.21
   Decanoyl-ACP (n-C10:0ACP) + H2O -> H+ + ACP + Decanoate (n-C10:0)  (cytosol)

27. Enoyl-[acyl-carrier-protein] reductase (NADPH) (n-C10:0) (EAR100y), EC 2.3.1.86
   H+ + Nicotinamide adenine dinucleotide phosphate - reduced + Trans-Dec-2-enoyl-[acyl-carrier protein] -> Nicotinamide adenine dinucleotide phosphate + Decanoyl-ACP (n-C10:0ACP)  (cytosol)

28. Trans-2-decenoyl-ACP isomerase (T2DECAI)
   Trans-Dec-2-enoyl-[acyl-carrier protein] <-> Cis-dec-3-enoyl-[acyl-carrier protein] (n-C10:1)  (cytosol)

29. 3-oxoacyl-[acyl-carrier-protein] synthase (n-C12:1) (3OAS121), EC 2.3.1.41
   Cis-dec-3-enoyl-[acyl-carrier protein] (n-C10:1) + H+ + Malonyl-[acyl-carrier protein] -> CO2 + ACP + 3-oxo-cis-dodec-5-enoyl-[acyl-carrier protein]  (cytosol)

30. 3-oxoacyl-[acyl-carrier-protein] reductase (n-C12:1) (3OAR121), EC 1.1.1.100
   3-oxo-cis-dodec-5-enoyl-[acyl-carrier protein] + H+ + Nicotinamide adenine dinucleotide phosphate - reduced -> Nicotinamide adenine dinucleotide phosphate + (R)-3-hydroxy-cis-dodec-5-enoyl-[acyl-carrier protein]  (cytosol)

31. Fatty-acyl-ACP hydrolase (FA80ACPHi), EC 3.1.2.21
   H2O + Octanoyl-ACP (n-C8:0ACP) -> H+ + ACP + Octanoate (n-C8:0)  (cytosol)

32. Enoyl-[acyl-carrier-protein] reductase (NADPH) (n-C12:0) (EAR120y), EC 2.3.1.86
   H+ + Nicotinamide adenine dinucleotide phosphate - reduced + Trans-Dodec-2-enoyl-[acyl-carrier protein] -> Nicotinamide adenine dinucleotide phosphate + Dodecanoyl-ACP (n-C12:0ACP)  (cytosol)

33. Fatty-acyl-ACP hydrolase (FA140ACPHi), EC 3.1.2.14
   H2O + Myristoyl-ACP (n-C14:0ACP) -> H+ + Tetradecanoate (n-C14:0) + ACP  (cytosol)

34. Fatty-acyl-ACP hydrolase (FA160ACPHi), EC 3.1.2.14
   H2O + Palmitoyl-ACP (n-C16:0ACP) -> H+ + Hexadecanoate (n-C16:0) + ACP  (cytosol)

35. Enoyl-[acyl-carrier-protein] reductase (NADPH) (n-C16:0) (EAR160y), EC 1.3.1.10
   H+ + Nicotinamide adenine dinucleotide phosphate - reduced + Trans-Hexadec-2-enoyl-[acyl-carrier protein] -> Nicotinamide adenine dinucleotide phosphate + Palmitoyl-ACP (n-C16:0ACP)  (cytosol)

36. 3-hydroxyacyl-[acyl-carrier-protein] dehydratase (n-C6:0) (3HAD60), EC 2.3.1.-, 2.3.1.85, 2.3.1.86
   (R)-3-Hydroxyhexanoyl-[acyl-carrier protein] -> Trans-Hex-2-enoyl-[acyl-carrier protein] + H2O  (cytosol)

37. Enoyl-[acyl-carrier-protein] reductase (NADH) (n-C6:0) (EAR60x), EC 2.3.1.-
   H+ + Nicotinamide adenine dinucleotide - reduced + Trans-Hex-2-enoyl-[acyl-carrier protein] -> Nicotinamide adenine dinucleotide + Hexanoyl-ACP (n-C6:0ACP)  (cytosol)

38. 3-oxoacyl-[acyl-carrier-protein] synthase (n-C8:0) (3OAS80), EC 2.3.1.86
   H+ + Hexanoyl-ACP (n-C6:0ACP) + Malonyl-[acyl-carrier protein] -> CO2 + ACP + 3-Oxooctanoyl-[acyl-carrier protein]  (cytosol)

39. Enoyl-[acyl-carrier-protein] reductase (NADPH) (n-C6:0) (EAR60y), EC 2.3.1.86
   H+ + Nicotinamide adenine dinucleotide phosphate - reduced + Trans-Hex-2-enoyl-[acyl-carrier protein] -> Nicotinamide adenine dinucleotide phosphate + Hexanoyl-ACP (n-C6:0ACP)  (cytosol)

40. 3-oxoacyl-[acyl-carrier-protein] reductase (n-C16:1) (3OAR161), EC 1.1.1.100
   3-oxo-cis-palm-9-eoyl-[acyl-carrier protein] + H+ + Nicotinamide adenine dinucleotide phosphate - reduced -> Nicotinamide adenine dinucleotide phosphate + (R)-3-hydroxy-cis-palm-9-eoyl-[acyl-carrier protein]  (cytosol)

41. 3-hydroxyacyl-[acyl-carrier-protein] dehydratase (n-C16:1) (3HAD161), EC 4.2.1.61
   (R)-3-hydroxy-cis-palm-9-eoyl-[acyl-carrier protein] -> H2O + Trans-3-cis-9-palmitoleoyl-[acyl-carrier protein]  (cytosol)

42. Enoyl-[acyl-carrier-protein] reductase (NADH) (n-C16:1) (EAR161x), EC 1.3.1.9
   H+ + Nicotinamide adenine dinucleotide - reduced + Trans-3-cis-9-palmitoleoyl-[acyl-carrier protein] -> Cis-hexadec-9-enoyl-[acyl-carrier protein] (n-C16:1) + Nicotinamide adenine dinucleotide  (cytosol)

43. 3-oxoacyl-[acyl-carrier-protein] synthase (n-C18:1) (3OAS181), EC 2.3.1.179
   H+ + Cis-hexadec-9-enoyl-[acyl-carrier protein] (n-C16:1) + Malonyl-[acyl-carrier protein] -> CO2 + 3-oxo-cis-vacc-11-enoyl-[acyl-carrier protein] + ACP  (cytosol)

44. 3-oxoacyl-[acyl-carrier-protein] reductase (n-C18:1) (3OAR181), EC 1.1.1.100
   3-oxo-cis-vacc-11-enoyl-[acyl-carrier protein] + H+ + Nicotinamide adenine dinucleotide phosphate - reduced -> Nicotinamide adenine dinucleotide phosphate + (R)-3-hydroxy-cis-vacc-11-enoyl-[acyl-carrier protein]  (cytosol)

45. 3-hydroxyacyl-[acyl-carrier-protein] dehydratase (n-C18:1) (3HAD181), EC 4.2.1.61
   (R)-3-hydroxy-cis-vacc-11-enoyl-[acyl-carrier protein] -> H2O + Trans-3-cis-11-vacceoyl-[acyl-carrier protein]  (cytosol)

46. Enoyl-[acyl-carrier-protein] reductase (NADH) (n-C18:1) (EAR181x), EC 1.3.1.9
   H+ + Nicotinamide adenine dinucleotide - reduced + Trans-3-cis-11-vacceoyl-[acyl-carrier protein] -> Cis-octadec-11-enoyl-[acyl-carrier protein] (n-C18:1) + Nicotinamide adenine dinucleotide  (cytosol)

47. Enoyl-[acyl-carrier-protein] reductase (NADPH) (n-C18:1) (EAR181y), EC 1.3.1.10
   H+ + Nicotinamide adenine dinucleotide phosphate - reduced + Trans-3-cis-11-vacceoyl-[acyl-carrier protein] -> Cis-octadec-11-enoyl-[acyl-carrier protein] (n-C18:1) + Nicotinamide adenine dinucleotide phosphate  (cytosol)

48. Fatty-acyl-ACP hydrolase (FA161ACPHi), EC 3.1.2.14
   H2O + Cis-hexadec-9-enoyl-[acyl-carrier protein] (n-C16:1) -> H+ + Hexadecenoate (n-C16:1) + ACP  (cytosol)

49. Enoyl-[acyl-carrier-protein] reductase (NADPH) (n-C16:1) (EAR161y), EC 1.3.1.10
   H+ + Nicotinamide adenine dinucleotide phosphate - reduced + Trans-3-cis-9-palmitoleoyl-[acyl-carrier protein] -> Nicotinamide adenine dinucleotide phosphate + Cis-hexadec-9-enoyl-[acyl-carrier protein] (n-C16:1)  (cytosol)

50. 3-oxoacyl-[acyl-carrier-protein] synthase (n-C14:1) (3OAS141), EC 2.3.1.41
   Cis-dodec-5-enoyl-[acyl-carrier protein] (n-C12:1) + H+ + Malonyl-[acyl-carrier protein] -> CO2 + 3-oxo-cis-myristol-7-eoyl-[acyl-carrier protein] + ACP  (cytosol)

51. 3-oxoacyl-[acyl-carrier-protein] reductase (n-C14:1) (3OAR141), EC 1.1.1.100
   3-oxo-cis-myristol-7-eoyl-[acyl-carrier protein] + H+ + Nicotinamide adenine dinucleotide phosphate - reduced -> Nicotinamide adenine dinucleotide phosphate + (R)-3-hydroxy-cis-myristol-7-eoyl-[acyl-carrier protein]  (cytosol)

52. 3-hydroxyacyl-[acyl-carrier-protein] dehydratase (n-C14:1) (3HAD141), EC 4.2.1.61
   (R)-3-hydroxy-cis-myristol-7-eoyl-[acyl-carrier protein] -> H2O + Trans-3-cis-7-myristoleoyl-[acyl-carrier protein]  (cytosol)

53. Enoyl-[acyl-carrier-protein] reductase (NADH) (n-C14:0) (EAR140x), EC 2.3.1.-
   H+ + Nicotinamide adenine dinucleotide - reduced + Trans-Tetradec-2-enoyl-[acyl-carrier protein] -> Nicotinamide adenine dinucleotide + Myristoyl-ACP (n-C14:0ACP)  (cytosol)

54. Enoyl-[acyl-carrier-protein] reductase (NADPH) (n-C14:0) (EAR140y), EC 2.3.1.86
   H+ + Nicotinamide adenine dinucleotide phosphate - reduced + Trans-Tetradec-2-enoyl-[acyl-carrier protein] -> Nicotinamide adenine dinucleotide phosphate + Myristoyl-ACP (n-C14:0ACP)  (cytosol)

55. Enoyl-[acyl-carrier-protein] reductase (NADPH) (n-C4:0) (EAR40y), EC 2.3.1.86
   But-2-enoyl-[acyl-carrier protein] + H+ + Nicotinamide adenine dinucleotide phosphate - reduced -> Nicotinamide adenine dinucleotide phosphate + Butyryl-ACP (n-C4:0ACP)  (cytosol)

56. Enoyl-[acyl-carrier-protein] reductase (NADH) (n-C8:0) (EAR80x), EC 2.3.1.-
   H+ + Nicotinamide adenine dinucleotide - reduced + Trans-Oct-2-enoyl-[acyl-carrier protein] -> Octanoyl-ACP (n-C8:0ACP) + Nicotinamide adenine dinucleotide  (cytosol)

57. Enoyl-[acyl-carrier-protein] reductase (NADPH) (n-C8:0) (EAR80y), EC 2.3.1.86
   H+ + Nicotinamide adenine dinucleotide phosphate - reduced + Trans-Oct-2-enoyl-[acyl-carrier protein] -> Nicotinamide adenine dinucleotide phosphate + Octanoyl-ACP (n-C8:0ACP)  (cytosol)

58. Ethanolamine ammonia-lyase (ETHAAL), EC 4.3.1.7
   Ethanolamine -> Ammonium + Acetaldehyde  (cytosol)

59. Fatty-acid-CoA thioesterase (tetradecenoate) (FACOAE141)
   H2O + Tetradecenoyl-CoA (n-C14:1CoA) -> H+ + Tetradecenoate (n-C14:1) + Coenzyme A  (cytosol)

60. Fatty-acid-CoA ligase (decanoate transport via vectoral Co-A coupling) (FACOAL100t2pp)
   ATP C10H12N5O13P3 [cytosol] + Coenzyme A [cytosol] + Decanoate (n-C10:0) [periplasm] + H+ [periplasm] -> H+ [cytosol] + Decanoyl-CoA (n-C10:0CoA) [cytosol] + Diphosphate [cytosol] + AMP C10H12N5O7P [cytosol]

61. Fatty-acid-CoA thioesterase (decanoate) (FACOAE100), EC 3.1.2.2
   Decanoyl-CoA (n-C10:0CoA) + H2O -> H+ + Coenzyme A + Decanoate (n-C10:0)  (cytosol)

62. Fatty-acid-CoA ligase (dodecanoate transport via vectoral Co-A coupling) (FACOAL120t2pp)
   ATP C10H12N5O13P3 [cytosol] + Coenzyme A [cytosol] + Dodecanoate (n-C12:0) [periplasm] + H+ [periplasm] -> H+ [cytosol] + Diphosphate [cytosol] + AMP C10H12N5O7P [cytosol] + Dodecanoyl-CoA (n-C12:0CoA) [cytosol]

63. Fatty-acid-CoA ligase (tetradecanoate transport via vectoral Co-A coupling) (FACOAL140t2pp)
   ATP C10H12N5O13P3 [cytosol] + Coenzyme A [cytosol] + H+ [periplasm] + Tetradecanoate (n-C14:0) [periplasm] -> H+ [cytosol] + Tetradecanoyl-CoA (n-C14:0CoA) [cytosol] + Diphosphate [cytosol] + AMP C10H12N5O7P [cytosol]

64. Fatty-acid-CoA thioesterase (tetradecanoate) (FACOAE140), EC 3.1.2.2
   H2O + Tetradecanoyl-CoA (n-C14:0CoA) -> H+ + Tetradecanoate (n-C14:0) + Coenzyme A  (cytosol)

65. Fatty-acid-CoA ligase (hexadecanoate transport via vectoral Co-A coupling) (FACOAL160t2pp)
   ATP C10H12N5O13P3 [cytosol] + Coenzyme A [cytosol] + H+ [periplasm] + Hexadecanoate (n-C16:0) [periplasm] -> H+ [cytosol] + Palmitoyl-CoA (n-C16:0CoA) [cytosol] + Diphosphate [cytosol] + AMP C10H12N5O7P [cytosol]

66. Fatty-acid-CoA thioesterase (hexadecanoate) (FACOAE160), EC 3.1.2.2, 3.1.2.22
   H2O + Palmitoyl-CoA (n-C16:0CoA) -> H+ + Hexadecanoate (n-C16:0) + Coenzyme A  (cytosol)

67. Fatty-acid-CoA ligase (hexadecenoate transport via vectoral Co-A coupling) (FACOAL161t2pp)
   ATP C10H12N5O13P3 [cytosol] + Coenzyme A [cytosol] + H+ [periplasm] + Hexadecenoate (n-C16:1) [periplasm] -> H+ [cytosol] + Hexadecenoyl-CoA (n-C16:1CoA) [cytosol] + Diphosphate [cytosol] + AMP C10H12N5O7P [cytosol]

68. Fatty-acid-CoA thioesterase (hexadecenoate) (FACOAE161)
   H2O + Hexadecenoyl-CoA (n-C16:1CoA) -> H+ + Hexadecenoate (n-C16:1) + Coenzyme A  (cytosol)

69. Fatty-acid-CoA ligase (octadecanoate transport via vectoral Co-A coupling) (FACOAL180t2pp)
   ATP C10H12N5O13P3 [cytosol] + Coenzyme A [cytosol] + H+ [periplasm] + Octadecanoate (n-C18:0) [periplasm] -> Stearoyl-CoA (n-C18:0CoA) [cytosol] + H+ [cytosol] + Diphosphate [cytosol] + AMP C10H12N5O7P [cytosol]

70. Fatty-acid-CoA thioesterase (octadecanoate) (FACOAE180), EC 3.1.2.2
   H2O + Stearoyl-CoA (n-C18:0CoA) -> H+ + Octadecanoate (n-C18:0) + Coenzyme A  (cytosol)

71. Fatty-acid-CoA ligase (octadecenoate transport via vectoral Co-A coupling) (FACOAL181t2pp)
   ATP C10H12N5O13P3 [cytosol] + Coenzyme A [cytosol] + H+ [periplasm] + Octadecenoate (n-C18:1) [periplasm] -> H+ [cytosol] + Octadecenoyl-CoA (n-C18:1CoA) [cytosol] + Diphosphate [cytosol] + AMP C10H12N5O7P [cytosol]

72. Fatty-acid-CoA thioesterase (octadecenoate) (FACOAE181)
   H2O + Octadecenoyl-CoA (n-C18:1CoA) -> H+ + Octadecenoate (n-C18:1) + Coenzyme A  (cytosol)

73. Fatty-acid-CoA ligase (hexanoate transport via vectoral Co-A coupling) (FACOAL60t2pp)
   ATP C10H12N5O13P3 [cytosol] + Coenzyme A [cytosol] + H+ [periplasm] + Hexanoate (n-C6:0) [periplasm] -> H+ [cytosol] + Hexanoyl-CoA (n-C6:0CoA) [cytosol] + Diphosphate [cytosol] + AMP C10H12N5O7P [cytosol]

74. Fatty-acid-CoA thioesterase (hexanoate) (FACOAE60)
   H2O + Hexanoyl-CoA (n-C6:0CoA) -> Hexanoate (n-C6:0) + H+ + Coenzyme A  (cytosol)

75. Fatty-acid-CoA ligase (octanoate transport via vectoral Co-A coupling) (FACOAL80t2pp)
   ATP C10H12N5O13P3 [cytosol] + Coenzyme A [cytosol] + H+ [periplasm] + Octanoate (n-C8:0) [periplasm] -> Octanoyl-CoA (n-C8:0CoA) [cytosol] + H+ [cytosol] + Diphosphate [cytosol] + AMP C10H12N5O7P [cytosol]

76. Fatty-acid-CoA thioesterase (octanoate) (FACOAE80)
   H2O + Octanoyl-CoA (n-C8:0CoA) -> H+ + Octanoate (n-C8:0) + Coenzyme A  (cytosol)

77. Glutamine-fructose-6-phosphate transaminase (GF6PTA), EC 2.6.1.16
   D-Fructose 6-phosphate + gln-L -> glu-L + D-Glucosamine 6-phosphate  (cytosol)

78. Glutamate racemase (GLUR), EC 5.1.1.3
   glu-D <-> glu-L  (cytosol)

79. DTDP-4-amino-4,6-dideoxy-D-glucose transaminase (TDPAGTA), EC 2.6.1.59
   DTDP-4-dehydro-6-deoxy-D-glucose + glu-L -> 2-Oxoglutarate + DTDP-4-amino-4,6-dideoxy-D-galactose  (cytosol)

80. DTDP-4-amino-4,6-dideoxy-D-glucose acetyltransferase (TDPADGAT), EC 2.3.1.210
   Acetyl-CoA + DTDP-4-amino-4,6-dideoxy-D-galactose -> H+ + Coenzyme A + DTDP-4-acetamido-4,6-dideoxy-D-galactose  (cytosol)

81. DTDP-N-4-acetamido-4,6-dideoxy-D-galactose transferase (AADDGT), EC 2.4.1.325
   DTDP-4-acetamido-4,6-dideoxy-D-galactose + Undecaprenyl-diphospho-N-acetylglucosamine-N-acetylmannosaminuronate -> H+ + DTDP C10H13N2O11P2 + Undecaprenyl-diphospho N-acetylglucosamine-N-acetylmannosaminuronate-N-acetamido-4,6-dideoxy-D-galactose  (cytosol)

82. DTDPglucose 4,6-dehydratase (TDPGDH), EC 4.2.1.46
   DTDPglucose -> H2O + DTDP-4-dehydro-6-deoxy-D-glucose  (cytosol)

83. DTDP-4-dehydrorhamnose 3,5-epimerase (TDPDRE), EC 5.1.3.13
   DTDP-4-dehydro-6-deoxy-D-glucose -> DTDP-4-dehydro-6-deoxy-L-mannose  (cytosol)

84. DTDP-4-dehydrorhamnose reductase (TDPDRR), EC 1.1.1.133
   DTDP-4-dehydro-6-deoxy-L-mannose + H+ + Nicotinamide adenine dinucleotide phosphate - reduced -> Nicotinamide adenine dinucleotide phosphate + DTDP-L-rhamnose  (cytosol)

85. UDP-N-acetylmuramoyl-L-alanyl-D-glutamyl-meso-2,6-diaminopimelate synthetase (UAAGDS), EC 6.3.2.13
   Meso-2,6-Diaminoheptanedioate + ATP C10H12N5O13P3 + UDP-N-acetylmuramoyl-L-alanyl-D-glutamate -> ADP C10H12N5O10P2 + H+ + UDP-N-acetylmuramoyl-L-alanyl-D-gamma-glutamyl-meso-2,6-diaminopimelate + Phosphate  (cytosol)

86. UDP-N-acetylmuramoyl-L-alanyl-D-glutamyl-meso-2,6-diaminopimeloyl-D-alanyl-D-alanine synthetase (UGMDDS), EC 6.3.2.10
   D-Alanyl-D-alanine + ATP C10H12N5O13P3 + UDP-N-acetylmuramoyl-L-alanyl-D-gamma-glutamyl-meso-2,6-diaminopimelate -> ADP C10H12N5O10P2 + H+ + Phosphate + UDP-N-acetylmuramoyl-L-alanyl-D-glutamyl-meso-2,6-diaminopimeloyl-D-alanyl-D-alanine  (cytosol)

87. Phospho-N-acetylmuramoyl-pentapeptide-transferase (meso-2,6-diaminopimelate) (PAPPT3), EC 2.7.8.13
   Undecaprenyl phosphate + UDP-N-acetylmuramoyl-L-alanyl-D-glutamyl-meso-2,6-diaminopimeloyl-D-alanyl-D-alanine -> Undecaprenyl-diphospho-N-acetylmuramoyl-L-alanyl-D-glutamyl-meso-2,6-diaminopimeloyl-D-alanyl-D-alanine + UMP C9H11N2O9P  (cytosol)

88. UDP-N-acetylglucosamine diphosphorylase (UAGDP), EC 2.7.7.23
   N-Acetyl-D-glucosamine 1-phosphate + H+ + UTP C9H11N2O15P3 -> UDP-N-acetyl-D-glucosamine + Diphosphate  (cytosol)

89. UDP-N-acetylglucosamine:undecaprenylphosphate N-acetylglucosamine -1-phosphate transferase (ACGAMT)
   UDP-N-acetyl-D-glucosamine + Undecaprenyl phosphate -> Undecaprenyl diphospho N-acetyl-glucosamine + UMP C9H11N2O9P  (cytosol)

90. UDP-N-acetyl-D-mannosaminuronic acid transferase (ACMAMUT), EC 2.4.1.180
   UDP-N-acetyl-D-mannosaminouronate + Undecaprenyl diphospho N-acetyl-glucosamine -> H+ + Undecaprenyl-diphospho-N-acetylglucosamine-N-acetylmannosaminuronate + UDP C9H11N2O12P2  (cytosol)

91. UDP-N-acetylglucosamine 2-epimerase (UAG2E), EC 5.1.3.14
   UDP-N-acetyl-D-glucosamine <-> UDP-N-acetyl-D-mannosamine  (cytosol)

92. UDP-N-acetyl-D-mannosamine oxidoreductase (UACMAMO), EC 1.1.1.336
   H2O + 2 Nicotinamide adenine dinucleotide + UDP-N-acetyl-D-mannosamine -> 3 H+ + UDP-N-acetyl-D-mannosaminouronate + 2 Nicotinamide adenine dinucleotide - reduced  (cytosol)

93. UDP-N-acetylglucosamine 1-carboxyvinyltransferase (UAGCVT), EC 2.5.1.7
   Phosphoenolpyruvate + UDP-N-acetyl-D-glucosamine -> UDP-N-acetyl-3-O-(1-carboxyvinyl)-D-glucosamine + Phosphate  (cytosol)

94. UDP-N-acetylmuramoyl-L-alanine synthetase (UAMAS), EC 6.3.2.8
   ala-L + ATP C10H12N5O13P3 + UDP-N-acetylmuramate -> ADP C10H12N5O10P2 + H+ + Phosphate + UDP-N-acetylmuramoyl-L-alanine  (cytosol)

95. Undecaprenyl-diphosphatase (UDCPDP)
   H2O + Undecaprenyl diphosphate -> H+ + Undecaprenyl phosphate + Phosphate  (cytosol)

96. Undecaprenyl-diphosphatase (periplasm) (UDCPDPpp)
   H2O + Undecaprenyl diphosphate -> Phosphate + Undecaprenyl phosphate + H+  (periplasm)

97. UDPgalactopyranose mutase (UDPGALM), EC 5.4.99.9
   UDPgalactose -> UDP-D-galacto-1,4-furanose  (cytosol)

98. GDP-4-dehydro-6-deoxy-D-mannose epimerase (GDMANE), EC 5
   GDP-4-dehydro-6-deoxy-D-mannose -> GDP-4-oxo-L-fucose  (cytosol)

99. GDP-mannose mannosyl hydrolase (GDPMNH)
   GDP-D-mannose + H2O -> H+ + D-Mannose + GDP C10H12N5O11P2  (cytosol)

100. GDP-mannose phyrophosphatase (GDPMNP), EC 3.6.1.-, 3.6.1.21
   GDP-D-mannose + H2O -> D-Mannose 1-phosphate + 2 H+ + GMP C10H12N5O8P  (cytosol)

101. Mannose-1-phosphate guanylyltransferase (GDP) (MAN1PT2), EC 2.7.7.22
   GDP C10H12N5O11P2 + H+ + D-Mannose 1-phosphate -> Phosphate + GDP-D-mannose  (cytosol)

102. GDP-D-mannose dehydratase (GMAND), EC 4.2.1.47
   GDP-D-mannose -> GDP-4-dehydro-6-deoxy-D-mannose + H2O  (cytosol)